Pyruvate metabolism in Bacteriovorax marinus (strain ATCC BAA-682 / DSM 15412 / SJ)
Subsystem of Path2Models BMID000000140756, a genome-scale metabolic model of Bacteriovorax marinus (strain ATCC BAA-682 / DSM 15412 / SJ). It holds 36 reactions and 44 genes.
The model assigns no subsystems; reactions are grouped by the KEGG pathway of their KEGG reaction, so a group may be only a fragment of its pathway. Arrows are two-way because the pipeline did not curate directions.

1. Acetyl-CoA:acetyl-CoA C-acetyltransferase, EC 2.3.1.16, 2.3.1.9
   CoA + acetoacetyl-CoA(4-) <=> 2 acetyl-CoA(4-)  (intracellular)
   Genes: BMS_1367 or BMS_1822 or BMS_2765
   KEGG R00238

2. acetyl adenylate:CoA acetyltransferase, EC 6.2.1.1
   H(+) + AMP + acetyl-CoA(4-) <=> CoA + acetyl AMP  (intracellular)
   Genes: BMS_0987
   KEGG R00236

3. ATP:acetate adenylyltransferase, EC 6.2.1.1
   H(+) + acetate + ATP <=> diphosphate(3-) + acetyl AMP  (intracellular)
   Genes: BMS_0987
   KEGG R00316

4. ATP:pyruvate,phosphate phosphotransferase, EC 2.7.9.1
   pyruvate + ATP + phosphate <=> H(+) + diphosphate(3-) + AMP + phosphoenolpyruvate  (intracellular)
   Genes: BMS_2943 or MetaCyc_GJBX_2800_MONOMER
   KEGG R00206

5. ATP:pyruvate 2-O-phosphotransferase, EC 2.7.1.40
   pyruvate + ATP <=> H(+) + ADP + phosphoenolpyruvate  (intracellular)
   Genes: BMS_2502 or BMS_2185 or BMS_0544 or MetaCyc_GJBX_2376_MONOMER
   KEGG R00200

6. ATP:oxaloacetate carboxy-lyase (transphosphorylating;phosphoenolpyruvate-forming), EC 4.1.1.49
   CO(2) + ADP + phosphoenolpyruvate <=> ATP + oxaloacetate  (intracellular)
   Genes: BMS_0443 or MetaCyc_GJBX_426_MONOMER
   KEGG R00341

7. (S)-malate:NAD+ oxidoreductase, EC 1.1.1.299, 1.1.1.37, 1.1.1.38
   H(+) + NADH(2-) + oxaloacetate <=> NAD(+) + (S)-malate  (intracellular)
   Genes: BMS_1465
   KEGG R00342

8. (S)-malate hydro-lyase (fumarate-forming), EC 4.2.1.2
   H2O + fumarate(2-) <=> (S)-malate  (intracellular)
   Genes: BMS_0823 or MetaCyc_GJBX_793_MONOMER
   KEGG R01082

9. (S)-Malate:NADP+ oxidoreductase(oxaloacetate-decarboxylating), EC 1.1.1.38, 1.1.1.39, 1.1.1.40, 4.1.1.3
   CO(2) + pyruvate + NADPH <=> NADP(+) + (S)-malate  (intracellular)
   Genes: BMS_0497 or MetaCyc_GJBX_1400_MONOMER
   KEGG R00216

10. (S)-malate:NAD+ oxidoreductase (decarboxylating), EC 1.1.1.38, 1.1.1.39, 1.1.1.40, 4.1.1.3
   NAD(+) + (S)-malate <=> NADH(2-) + CO(2) + pyruvate  (intracellular)
   Genes: BMS_0497 or MetaCyc_GJBX_1400_MONOMER
   KEGG R00214

11. pyruvate:ferredoxin 2-oxidoreductase (CoA-acetylating), EC 1.2.7.-, 1.2.7.1
   H(+) + CO(2) + reduced ferredoxin + acetyl-CoA(4-) <=> CoA + oxidized ferredoxin + pyruvate  (intracellular)
   Genes: BMS_0671 or BMS_2256
   KEGG R01196

12. ATP:pyruvate,water phosphotransferase, EC 2.7.9.2
   H2O + pyruvate + ATP <=> 2 H(+) + AMP + phosphoenolpyruvate + phosphate  (intracellular)
   Genes: BMS_0544 or BMS_2502
   KEGG R00199

13. NTP:pyruvate O2-phosphotransferase, EC 2.7.1.40
   pyruvate + ribonucleoside triphosphate <=> ribonucleoside diphosphate + phosphoenolpyruvate  (intracellular)
   Genes: BMS_2502 or BMS_0544
   KEGG R02320

14. phosphate:oxaloacetate carboxy-lyase (adding phosphate;phosphoenolpyruvate-forming), EC 4.1.1.31
   H(+) + oxaloacetate + phosphate <=> CO(2) + H2O + phosphoenolpyruvate  (intracellular)
   Genes: BMS_0443
   KEGG R00345

15. GTP:oxaloacetate carboxy-lyase (adding GTP;phosphoenolpyruvate-forming), EC 4.1.1.32
   H(+) + oxaloacetate + GTP <=> CO(2) + GDP(2-) + phosphoenolpyruvate  (intracellular)
   Genes: BMS_0443 or MetaCyc_GJBX_426_MONOMER
   KEGG R00431

16. ITP:oxaloacetate carboxy-lyase (adding ITP; phosphoenolpyruvate-forming), EC 4.1.1.32, 4.1.1.49
   H(+) + CO(2) + phosphoenolpyruvate + IDP <=> ITP(3-) + oxaloacetate  (intracellular)
   Genes: BMS_0443
   KEGG R00726

17. (S)-malate:NADP+ oxidoreductase, EC 1.1.1.299, 1.1.1.82
   H(+) + oxaloacetate + NADPH <=> NADP(+) + (S)-malate  (intracellular)
   Genes: BMS_1465 or MetaCyc_GJBX_479_MONOMER or MetaCyc_GJBX_1400_MONOMER
   KEGG R00343

18. acetyl-CoA:glyoxylate C-acetyltransferase (thioester-hydrolysing, carboxymethyl-forming), EC 2.3.3.9, 4.1.3.2
   H2O + acetyl-CoA(4-) + glyoxylate <=> H(+) + CoA + (S)-malate  (intracellular)
   KEGG R00472

19. Acetaldehyde:NADP+ oxidoreductase, EC 1.2.1.3, 1.2.1.4, 1.2.1.5
   H2O + NADP(+) + acetaldehyde <=> 2 H(+) + acetate + NADPH  (intracellular)
   Genes: BMS_0185
   KEGG R00711

20. Acetaldehyde:NAD+ oxidoreductase, EC 1.17.1.4, 1.2.1.18, 1.2.1.19, 1.2.1.21, 1.2.1.22, 1.2.1.24, 1.2.1.28, 1.2.1.3, 1.2.1.31, 1.2.1.32, 1.2.1.36, 1.2.1.39, 1.2.1.41, 1.2.1.46, 1.2.1.47, 1.2.1.48, 1.2.1.5, 1.2.1.69, 1.2.1.8, 1.5.1.12
   H2O + acetaldehyde + NAD(+) <=> 2 H(+) + NADH(2-) + acetate  (intracellular)
   Genes: BMS_0185 or MetaCyc_GJBX_181_MONOMER
   KEGG R00710

21. Acetate:CoA ligase (ADP-forming), EC 6.2.1.13
   CoA + acetate + ATP <=> acetyl-CoA(4-) + ADP + phosphate  (intracellular)
   Genes: BMS_0987
   KEGG R00229

22. Acetyl-CoA:carbon-dioxide ligase (ADP-forming), EC 6.4.1.2
   H(+) + malonyl-CoA(5-) + ADP + phosphate <=> acetyl-CoA(4-) + ATP + bicarbonate  (intracellular)
   Genes: BMS_0135 or BMS_0136 or BMS_0489 or BMS_1884 or BMS_3269
   KEGG R00742

23. Acetyl-CoA:formate C-acetyltransferase, EC 1.97.1.4, 2.3.1.54
   CoA + pyruvate <=> acetyl-CoA(4-) + formate  (intracellular)
   Genes: BMS_0671 or BMS_2256
   KEGG R00212

24. acetyl-CoA:enzyme N6-(dihydrolipoyl)lysine S-acetyltransferase, EC 2.3.1.12
   dihydrolipoylprotein + acetyl-CoA(4-) <=> CoA + [Dihydrolipoyllysine-residue acetyltransferase] S-acetyldihydrolipoyllysine  (intracellular)
   Genes: BMS_0671 or BMS_2256
   KEGG R02569

25. R03270, EC 1.2.4.1
   H(+) + [Dihydrolipoyllysine-residue acetyltransferase] S-acetyldihydrolipoyllysine + Thiamine diphosphate <=> 2-Hydroxyethyl-ThPP + Enzyme N6-(lipoyl)lysine  (intracellular)
   Genes: BMS_0671 or BMS_2256
   KEGG R03270

26. pyruvate:thiamin diphosphate acetaldehydetransferase (decarboxylating), EC 1.2.4.1, 2.2.1.6, 4.1.1.1
   H(+) + H(+) + pyruvate + Thiamine diphosphate <=> CO(2) + 2-Hydroxyethyl-ThPP  (intracellular)
   Genes: BMS_0671 or BMS_2256 or MetaCyc_GJBX_3023_MONOMER
   KEGG R00014

27. diphosphate:oxaloacetate carboxy-lyase (transphosphorylating;phosphoenolpyruvate-forming), EC 4.1.1.38
   CO(2) + phosphoenolpyruvate + phosphate <=> diphosphate(3-) + oxaloacetate  (intracellular)
   Genes: MetaCyc_GJBX_426_MONOMER
   KEGG R00346

28. enzyme N6-(dihydrolipoyl)lysine:NAD+ oxidoreductase, EC 1.8.1.4
   H(+) + NADH(2-) + Enzyme N6-(lipoyl)lysine <=> dihydrolipoylprotein + NAD(+)  (intracellular)
   Genes: BMS_0671 or BMS_2256 or BMS_0672 or BMS_2257 or BMS_2258 or BMS_1223 or BMS_3178
   KEGG R07618

29. acetaldehyde:NAD+ oxidoreductase (CoA-acetylating), EC 1.2.1.10
   H(+) + NADH(2-) + acetyl-CoA(4-) <=> CoA + acetaldehyde + NAD(+)  (intracellular)
   Genes: MetaCyc_GJBX_181_MONOMER
   KEGG R00228

30. (R)-Lactate:NAD+ oxidoreductase, EC 1.1.1.28
   H(+) + NADH(2-) + pyruvate <=> (R)-lactate + NAD(+)  (intracellular)
   KEGG R00704

31. (R)-S-Lactoylglutathione hydrolase, EC 3.1.2.6
   H(+) + (R)-lactate + glutathione <=> (R)-S-lactoylglutathionate(1-) + H2O  (intracellular)
   Genes: BMS_1530 or BMS_2594 or MetaCyc_GJBX_2466_MONOMER
   KEGG R01736

32. (R)-S-Lactoylglutathione methylglyoxal-lyase (isomerizing), EC 4.4.1.5
   methylglyoxal + glutathione <=> (R)-S-lactoylglutathionate(1-)  (intracellular)
   Genes: BMS_2638 or MetaCyc_GJBX_1231_MONOMER
   KEGG R02530

33. (S)-Lactate:NAD+ oxidoreductase, EC 1.1.1.27
   H(+) + NADH(2-) + pyruvate <=> (S)-lactate + NAD(+)  (intracellular)
   KEGG R00703

34. acetyl-CoA:phosphate acetyltransferase, EC 2.3.1.8
   CoA + acetyl phosphate(2-) <=> acetyl-CoA(4-) + phosphate  (intracellular)
   Genes: MetaCyc_GJBX_479_MONOMER
   KEGG R00230

35. ATP:acetate phosphotransferase, EC 2.7.2.1, 2.7.2.15
   acetyl phosphate(2-) + ADP <=> acetate + ATP  (intracellular)
   KEGG R00315

36. Succinate:ubiquinone oxidoreductase, EC 1.3.5.1
   succinate(2-) + Ubiquinone <=> Ubiquinol + fumarate(2-)  (intracellular)
   Genes: BMS_0473 or BMS_0474 or BMS_0475 or BMS_2196 or BMS_2197 or BMS_2198
   KEGG R02164